Primary bile acid biosynthesis in Limosilactobacillus reuteri subsp. reuteri JCM 1112 = DSM 20016
Subsystem of Lactobacillus reuteri DSM 20016 (Tjmoutinho/Lactobacillus), a genome-scale metabolic model of Limosilactobacillus reuteri subsp. reuteri JCM 1112 = DSM 20016. It holds 6 reactions and 2 genes.
The model file names no subsystems; reactions are grouped by the subsystem or pathway that their identifiers have in BiGG, VMH, KEGG or MetaCyc, so a group may be only a fragment of its pathway.

reaction | equation | compartment | EC | gene rule | PMID
chenodeoxycholoyltaurine amidohydrolase | H2O + Taurochenodeoxycholate ⇌ Taurine + Chenodiol | cytosol | 3.5.1.24, 3.5.1.74 | 557436_._17_._peg_._175 | -
Taurocholate amidohydrolase | H2O + Taurocholate ⇌ Taurine + Cholate | cytosol | 3.5.1.24 | 557436_._17_._peg_._175 | -
Glycocholate amidohydrolase | H2O + Glycocholate ⇌ Glycine + Cholate | cytosol | 3.5.1.24 | 557436_._17_._peg_._175 | -
Glycochenodeoxycholate amidohydrolase | H2O + Glycochenodeoxycholate ⇌ Glycine + Chenodiol | cytosol | 3.5.1.24 | 557436_._17_._peg_._175 | -
3alpha,7alpha,12alpha,24-tetrahydroxy-5beta-cholestanoyl-CoA:NAD+ oxidoreductase | NAD + 3alpha,7alpha,12alpha,24-Tetrahydroxy-5beta-cholestanoyl-CoA ⇌ NADH + H+ + 3alpha,7alpha,12alpha-Trihydroxy-5beta-24-oxocholestanoyl-CoA | cytosol | 1.1.1.35 | 557436_._17_._peg_._277 | -
3alpha,7alpha,24-trihydroxy-5beta-cholestanoyl-CoA:NAD+ oxidoreductase | NAD + 3alpha,7alpha,24-Trihydroxy-5beta-cholestanoyl-CoA ⇌ NADH + H+ + 3alpha,7alpha-Dihydroxy-5beta-24-oxocholestanoyl-CoA | cytosol | 1.1.1.35 | 557436_._17_._peg_._277 | -

Genes: 557436_._17_._peg_._175, 557436_._17_._peg_._277